CoA synthesis in Cutibacterium acnes HL050PA3
Subsystem of AGORA2 Cutibacterium acnes HL050PA3, a genome-scale metabolic model of Cutibacterium acnes HL050PA3, version 2.01. It holds 10 reactions and 11 genes.

reaction | equation | compartment | EC | gene rule | PMID
2 dehydropantoate formaldehyde lyase 3 methyl 2 oxobutanoate forming | 2-Dehydropantoate ⇌ 3-methyl-2-oxobutanoate + formaldehyde | cytosol | - | HMPREF9600_RS00595 | -
acyl-carrier protein synthase | apoprotein + CoA → acyl carrier protein + H+ + adenosine 3,5-bismonophosphate(4-) | cytosol | 2.7.8.7 | HMPREF9600_RS00370 or (WP_002516208.1 or HMPREF9600_RS06910) | -
2-dehydropantoate 2-reductase | 2-Dehydropantoate + H+ + NADPH → NADP+ + (R)-Pantoate | cytosol | 1.1.1.169 | 765102.3.1729.peg | -
Pantothenate Kinase | ATP + (R)-Pantothenate → D-4-Phosphopantothenate + ADP + H+ | cytosol | 2.7.1.33 | 765102.3.2316_7.peg | -
Phosphopantothenate-Cysteine Ligase | D-4-Phosphopantothenate + ATP + L-cysteine → N-((R)-4-Phosphopantothenoyl)-L-cysteine + AMP + H+ + Diphosphate | cytosol | 6.3.2.-, 6.3.2.5 | HMPREF9600_RS02005 | -
Phosphopantothenoylcysteine Decarboxylase | N-((R)-4-Phosphopantothenoyl)-L-cysteine + H+ → CO2 + Pantetheine 4-phosphate | cytosol | 4.1.1.36 | 765102.3.1945.peg | -
Phosphopantetheine Adenylyltransferase (Ec 2.7.7.3) | ATP + H+ + Pantetheine 4-phosphate → Dephospho-CoA + Diphosphate | cytosol | - | 765102.3.1179_15.peg or 765102.3.1796_16.peg | -
Dephospho Coenzyme A Kinase | ATP + Dephospho-CoA → ADP + CoA + H+ | cytosol | 2.7.1.24 | 765102.3.1536_12.peg | -
ATP:Pantothenate 4-Phosphotransferase | ATP + pantetheine ⇌ ADP + H+ + Pantetheine 4-phosphate | cytosol | 2.7.1.33 | 765102.3.2316_7.peg | -
(R)-4-Phosphopantothenate:L-Cysteine Ligase Ec:6.3.2.5 | D-4-Phosphopantothenate + CTP + L-cysteine → N-((R)-4-Phosphopantothenoyl)-L-cysteine + CMP + H+ + Diphosphate | cytosol | 6.3.2.5 | 765102.3.1945.peg | -

Genes: HMPREF9600_RS00595, HMPREF9600_RS00370, WP_002516208.1, HMPREF9600_RS06910, 765102.3.1536_12.peg, 765102.3.1729.peg, 765102.3.2316_7.peg, 765102.3.1945.peg, HMPREF9600_RS02005, 765102.3.1179_15.peg, 765102.3.1796_16.peg